One subsystem of bin59.mdl (vicru93/Community-scale-metabolic-modelling-in-AD), a genome-scale metabolic model of an organism or community that the file does not name: 10 reactions and 6 genes.
The model file names no subsystems; reactions are grouped by the subsystem or pathway that their identifiers have in BiGG, VMH, KEGG or MetaCyc, so a group may be only a fragment of its pathway.

1. potassium irreversible transport via proton symporter, EC 2.A.37.-.-
   H+ [extracellular space] + K+ [extracellular space] ⇌ H+ [cytosol] + K+ [cytosol]
   Genes: (bin59.fa_assembly.RAST.CDS.1671_mRNA and bin59.fa_assembly.RAST.CDS.1671) or (bin59.fa_assembly.RAST.CDS.1672_mRNA and bin59.fa_assembly.RAST.CDS.1672)

2. Transport of citrate, extracellular, EC 2.A.1.6.-
   H+ [extracellular space] + Citrate [extracellular space] ⇌ H+ [cytosol] + Citrate [cytosol]
   Genes: bin59.fa_assembly.RAST.CDS.1788_mRNA and bin59.fa_assembly.RAST.CDS.1788

3. Ammonia transport via diffusion
   NH3 [extracellular space] ⇌ NH3 [cytosol]

4. acetate reversible transport via proton symport, EC 2.A.1.13.-
   Acetate [extracellular space] + H+ [extracellular space] ⇌ Acetate [cytosol] + H+ [cytosol]

5. O2 transport via diffusion
   O2 [extracellular space] → O2 [cytosol]

6. Methanol diffusion
   Methanol [extracellular space] ⇌ Methanol [cytosol]

7. ethanol transport via diffusion (extracellular to periplasm)
   Ethanol [cytosol] ⇌ Ethanol [extracellular space]

8. acetaldehyde transport via diffusion (extracellular to periplasm)
   Acetaldehyde [cytosol] ⇌ Acetaldehyde [extracellular space]

9. Thiamine transporter
   H+ [extracellular space] + Thiamin [extracellular space] → H+ [cytosol] + Thiamin [cytosol]

10. NADP transporter
   NADP [extracellular space] → NADP [cytosol]

Subsystem: Transport, extracellular